Murein Biosynthesis in Mycobacterium smegmatis str MC2 155
Subsystem of EMBL GEMs Mycobacterium smegmatis str MC2 155, a genome-scale metabolic model of Mycobacterium smegmatis str MC2 155. It holds 8 reactions and 3 genes.
The model file names no subsystems; reactions are grouped by the subsystem or pathway that their identifiers have in BiGG, VMH, KEGG or MetaCyc, so a group may be only a fragment of its pathway.

reaction | equation | compartment | EC | gene rule | PMID
MDDCP5pp: Murein D,D-carboxypeptidase (murein5p3p) (periplasm) | H2O + Two linked disacharide pentapeptide and tripeptide murein units (uncrosslinked, middle of chain) -> D-Alanine + Two linked disacharide tetrapeptide and tripeptide murein units (uncrosslinked, middle of chain) | periplasm | 3.4.16.4 | YP_890334.1 | -
MPTG: Murein polymerizing transglycosylase | 2 Undecaprenyl-diphospho-N-acetylmuramoyl-(N-acetylglucosamine)-L-ala-D-glu-meso-2,6-diaminopimeloyl-D-ala-D-ala [cytosol] -> 2 H+ [cytosol] + 2 Undecaprenyl diphosphate [cytosol] + Two linked disacharide pentapeptide murein units (uncrosslinked, middle of chain) [periplasm] | several | - | YP_891100.1 | -
MCTP1App: Murein crosslinking transpeptidase 1A:(A2pm->D-ala) (periplasm) | Two linked disacharide pentapeptide murein units (uncrosslinked, middle of chain) -> D-Alanine + Two disacharide linked murein units, pentapeptide crosslinked tetrapeptide (A2pm->D-ala) (middle of chain) | periplasm | - | YP_884451.1 | -
MDDCP1pp: Murein D,D-carboxypeptidase (murein5px4p) (periplasm) | H2O + Two disacharide linked murein units, pentapeptide crosslinked tetrapeptide (A2pm->D-ala) (middle of chain) -> D-Alanine + Two disacharide linked murein units, tetrapeptide corsslinked tetrapeptide (A2pm->D-ala) (middle of chain) | periplasm | 3.4.16.4 | YP_890334.1 | -
MCTP1Bpp: Murein crosslinking transpeptidase 1B:(A2pm->A2pm) (periplasm) | Two linked disacharide pentapeptide murein units (uncrosslinked, middle of chain) -> D-Alanyl-D-alanine + Two disacharide linked murein units, pentapeptide corsslinked tripeptide (A2pm->A2pm) (middle of chain) | periplasm | - | YP_884451.1 | -
MDDCP3pp: Murein D,D-carboxypeptidase (murein5p5p) (periplasm) | H2O + Two linked disacharide pentapeptide murein units (uncrosslinked, middle of chain) -> D-Alanine + Two linked disacharide pentapeptide and tetrapeptide murein units (uncrosslinked, middle of chain) | periplasm | 3.4.16.4 | YP_890334.1 | -
MDDCP4pp: Murein D,D-carboxypeptidase (murein5p4p) (periplasm) | H2O + Two linked disacharide pentapeptide and tetrapeptide murein units (uncrosslinked, middle of chain) -> D-Alanine + Two linked disacharide tetrapeptide murein units (uncrosslinked, middle of chain) | periplasm | 3.4.16.4 | YP_890334.1 | -
MLDCP1Bpp: Murein L,D-carboxypeptidase (murein4p4p) (periplasm) | H2O + Two linked disacharide tetrapeptide murein units (uncrosslinked, middle of chain) -> D-Alanine + Two linked disacharide tetrapeptide and tripeptide murein units (uncrosslinked, middle of chain) | periplasm | 3.4.17.13 | - | -